One subsystem of Path2Models BMID000000141203, a genome-scale metabolic model of Haemophilus somnus (strain 2336): 9 reactions and 16 genes.
The model assigns no subsystems; reactions are grouped by the KEGG pathway of their KEGG reaction, so a group may be only a fragment of its pathway. Arrows are two-way because the pipeline did not curate directions.

1. D-glucose-6-phosphate:NADP+ 1-oxidoreductase, EC 1.1.1.49
   H(+) + 6-O-phosphono-D-glucono-1,5-lactone + NADPH <-> NADP(+) + beta-D-glucose 6-phosphate(2-)  (intracellular)
   Genes: zwf or MetaCyc_GHWT_1854_MONOMER

2. 6-phospho-D-gluconate:NADP+ 2-oxidoreductase (decarboxylating), EC 1.1.1.-, 1.1.1.44
   CO(2) + D-ribulose 5-phosphate(2-) + NADPH <-> 6-phosphonatooxy-D-gluconate + NADP(+)  (intracellular)
   Genes: gnd or MetaCyc_GHWT_1857_MONOMER

3. Isocitrate:NADP+ oxidoreductase (decarboxylating), EC 1.1.1.42
   CO(2) + 2-oxoglutarate + NADPH <-> NADP(+) + isocitrate(3-)  (intracellular)
   Genes: HSM_RS09295

4. glutathione:NADP+ oxidoreductase, EC 1.6.4.2, 1.8.1.7
   H(+) + glutathione disulfide(2-) + NADPH <-> NADP(+) + 2 glutathione  (intracellular)
   Genes: gorA or MetaCyc_GHWT_1108_MONOMER

5. gamma-L-glutamyl-L-cysteine:glycine ligase (ADP-forming), EC 6.3.2.3
   H(+) + glutathione + ADP + phosphate <-> glycine + ATP + L-gamma-glutamyl-L-cysteinate(1-)  (intracellular)
   Genes: MetaCyc_GHWT_166_MONOMER

6. L-glutamate:L-cysteine gamma-ligase (ADP-forming), EC 6.3.2.2
   H(+) + L-gamma-glutamyl-L-cysteinate(1-) + ADP + phosphate <-> ATP + L-cysteine zwitterion + L-glutamate  (intracellular)
   Genes: gshAB or MetaCyc_GHWT_166_MONOMER

7. L-cysteinylglycine dipeptidase, EC 3.4.11.1, 3.4.11.2, 3.4.11.23, 3.4.13.-, 3.4.13.18, 3.4.13.3
   H2O + L-cysteinylglycine <-> glycine + L-cysteine zwitterion  (intracellular)
   Genes: pepN or HSM_RS02325 or HSM_RS09050 or pepB or HSM_RS09785

8. R04951, EC 3.4.11.1, 3.4.11.2, 3.4.11.23, 3.4.13.-
   H2O + R-S-Cysteinylglycine <-> S-alkyl-L-cysteine + glycine  (intracellular)
   Genes: pepN or HSM_RS02325 or HSM_RS09050 or pepB or HSM_RS09785

9. L-ornithine carboxy-lyase (putrescine-forming), EC 4.1.1.17
   H(+) + L-ornithinium(1+) <-> putrescine + CO(2)  (intracellular)
   Genes: speF or MetaCyc_GHWT_448_MONOMER

Subsystem: Glutathione metabolism